thiamine diphosphate biosynthesis I (E. coli) in an organism or community that the file does not name
Subsystem of bsubtilis (hollowjellyfish0405/GEM-Analysis-gapseq-AlphaGEM-Zebrafish), a genome-scale metabolic model of an organism or community that the file does not name. It holds 3 reactions and 2 genes.

reaction | equation | compartment | EC | gene rule | PMID
2-methyl-4-amino-5-hydroxymethylpyrimidine-diphosphate:4-methyl-5-(2-phosphoethyl)-thiazole 2-methyl-4-aminopyridine-5-methenyltransferase | 4-Methyl-5--2-phosphoethyl-thiazole + 4-Amino-2-methyl-5-diphosphomethylpyrimidine -> PPi + Thiamine phosphate | cytosol | 2.5.1.3 | sp_P39594_P39594 | -
ATP:thiamin-phosphate phosphotransferase | H+ + ATP + Thiamine phosphate -> TPP + ADP | cytosol | 2.7.4.16 | sp_O05514_O05514 | -
thiamine-phosphate diphosphorylase | H+ + 4-Amino-2-methyl-5-diphosphomethylpyrimidine + 2-(2-Carboxy-4-methylthiazol-5-yl)ethyl phosphate -> PPi + CO2 + Thiamine phosphate | cytosol | 2.5.1.3 | sp_P39594_P39594 | -

Genes: sp_O05514_O05514, sp_P39594_P39594